1653435.3 (emmamglass/ProbioticsAndWomensHealth): Methane metabolism
Organism: Merdimonas faecis
11 reactions and 20 genes.
The model file names no subsystems; reactions are grouped by the subsystem or pathway that their identifiers have in BiGG, VMH, KEGG or MetaCyc, so a group may be only a fragment of its pathway.
Gene identifiers with a prefix, such as csci:HDCHBGLK_00479, appear to be sequence matches in KEGG and can belong to other species.

1. Methanol:Coenzyme M Methyltransferase, EC 2.1.1.-, 2.1.1.90
   Methanol + CoM -> Methyl CoM + H2O  (cytosol)
   Genes: csci:HDCHBGLK_00479 or csci:HDCHBGLK_00477

2. dimethylamine:5-hydroxybenzimidazolylcobamide Co-methyltransferase, EC 2.1.1.249
   (CH3)2NH + CoM <-> Methanamine + Methyl CoM  (cytosol)
   Genes: csci:HDCHBGLK_00481 or csci:HDCHBGLK_00478

3. (2S)-Lactyl-2-Diphospho-5'-Guanosine:7,8-Didemethyl-8-Hydroxy-5-Deazariboflavin Lactylphosphotransferase, EC 2.7.8.28
   7,8-didemethyl-8-hydroxy-5-deazariboflavin + lactyl-(2)-diphospho-(5')-guanosine -> 10-[(2S,3S,4R)-5-{[(1S)-1-carboxylatoethyl phosphonato]oxy}-2,3,4-trihydroxypentyl]-8-hydroxy- 2,4-dioxo-2H,3H,4H,10H-pyrimido[4,5-b]quinolin-3-ide + H+ + GMP  (cytosol)
   Genes: csci:HDCHBGLK_00496

4. rxn07849, EC 1.2.99.5
   Formylmethanofuran + H2O <-> Methanofuran + Formate  (cytosol)
   Genes: dfl:DFE_1350

5. Formate dehydrogenase (NADP+), EC 1.17.1.10, 1.2.1.43
   NADP + Formate -> NADPH + CO2  (cytosol)
   Genes: dgi:Desgi_0792 or dov:DSCO28_50930 or das:Daes_1334

6. carbon-monoxide,water:ferredoxin oxidoreductase, EC 1.2.7.4
   CO2 + 3 H+ + Reducedferredoxin <-> CO + H2O + Oxidizedferredoxin  (cytosol)
   Genes: dca:Desca_0852 or twi:Thewi_0374

7. 5,10-methylenetetrahydromethanopterin:glycine hydroxymethyltransferase, EC 2.1.2.-, 2.1.2.1
   H4MPT + L-Serine <-> 5,10-Methylenetetrahydromethanopterin + H2O + Glycine  (cytosol)
   Genes: csci:HDCHBGLK_03534

8. D-Arabino-Hex-3-Ulose-6-Phosphate Isomerase, EC 5.3.1.27
   D-arabino-6-Phospho-hex-3-ulose <-> D-fructose-6-phosphate  (cytosol)
   Genes: aur:HMPREF9243_0241 or hli:HLI_12625

9. Fructose-1,6-Bisphosphatase, Putative / D-Fructose-1,6-Bisphosphate 1-Phosphohydrolase, Putative / Fbpase, Putative, EC 3.1.3.11
   D-fructose-1,6-bisphosphate + H2O <-> D-fructose-6-phosphate + Phosphate  (cytosol)
   Genes: csci:HDCHBGLK_00035

10. Phosphofructokinase, EC 2.7.1.11
   ATP + D-fructose-6-phosphate <-> ADP + H+ + D-fructose-1,6-bisphosphate  (cytosol)
   Genes: csci:HDCHBGLK_01449 or csci:HDCHBGLK_00366 or csci:HDCHBGLK_01308

11. Fructose-Bisphosphate Aldolase, Putative, EC 4.1.2.13
   Glycerone-phosphate + Glyceraldehyde3-phosphate <-> D-fructose-1,6-bisphosphate  (cytosol)
   Genes: csci:HDCHBGLK_00647 or cls:CXIVA_15920